One subsystem of BT (cumbof/muODE), a genome-scale metabolic model of an organism or community that the file does not name: 15 reactions and 1 gene.

- CTP + 1,2-diacyl-sn-glycerol 3-phosphate <=> H+ + PPi + CDP-diacylglycerol in the cytosol. CTP:phosphatidate cytidyltransferase (EC 2.7.7.41), encoded by CP092641_1_2373.
- CTP + 1,2-didodecanoyl-sn-glycerol 3-phosphate => H+ + PPi + CDP-1,2-didodecanoylglycerol in the cytosol. CDP-diacylglycerol synthetase (n-C12:0) (EC 2.7.7.41), encoded by CP092641_1_2373.
- CTP + 1,2-ditetradecanoyl-sn-glycerol 3-phosphate => H+ + PPi + CDP-1,2-ditetradecanoylglycerol in the cytosol. CDP-diacylglycerol synthetase (n-C14:0) (EC 2.7.7.41), encoded by CP092641_1_2373.
- CTP + 1,2-ditetradec-7-enoyl-sn-glycerol 3-phosphate => H+ + PPi + CDP-1,2-ditetradec-7-enoylglycerol in the cytosol. CDP-diacylglycerol synthetase (n-C14:1) (EC 2.7.7.41), encoded by CP092641_1_2373.
- CTP + 1,2-dihexadecanoyl-sn-glycerol 3-phosphate => H+ + PPi + CDP-1,2-dihexadecanoylglycerol in the cytosol. CDP-diacylglycerol synthetase (n-C16:0) (EC 2.7.7.41), encoded by CP092641_1_2373.
- CTP + 1,2-dihexadec-9-enoyl-sn-glycerol 3-phosphate => H+ + PPi + CDP-1,2-dihexadec-9-enoylglycerol in the cytosol. CDP-diacylglycerol synthetase (n-C16:1) (EC 2.7.7.41), encoded by CP092641_1_2373.
- CTP + 1,2-dioctadecanoyl-sn-glycerol 3-phosphate => H+ + PPi + CDP-1,2-dioctadecanoylglycerol in the cytosol. CDP-diacylglycerol synthetase (n-C18:0) (EC 2.7.7.41), encoded by CP092641_1_2373.
- CTP + 1,2-dioctadec-11-enoyl-sn-glycerol 3-phosphate => H+ + PPi + CDP-1,2-dioctadec-11-enoylglycerol in the cytosol. CDP-diacylglycerol synthetase (n-C18:1) (EC 2.7.7.41), encoded by CP092641_1_2373.
- CTP + 1,2-diisoheptadecanoyl-sn-glycerol 3-phosphate <=> H+ + PPi + CDP-1,2-diisoheptadecanoylglycerol in the cytosol. isoheptadecanoyl-phosphatidate cytidylyltransferase (EC 2.7.7.41), encoded by CP092641_1_2373.
- CTP + 1,2-dianteisoheptadecanoyl-sn-glycerol 3-phosphate <=> H+ + PPi + CDP-1,2-dianteisoheptadecanoylglycerol in the cytosol. anteisoheptadecanoyl-phosphatidate cytidylyltransferase (EC 2.7.7.41), encoded by CP092641_1_2373.
- CTP + 1,2-diisotetradecanoyl-sn-glycerol 3-phosphate <=> H+ + PPi + CDP-1,2-diisotetradecanoylglycerol in the cytosol. isotetradecanoyl-phosphatidate cytidylyltransferase (EC 2.7.7.41), encoded by CP092641_1_2373.
- CTP + 1,2-diisopentadecanoyl-sn-glycerol 3-phosphate <=> H+ + PPi + CDP-1,2-diisopentadecanoylglycerol in the cytosol. isopentadecanoyl-phosphatidate cytidylyltransferase (EC 2.7.7.41), encoded by CP092641_1_2373.
- CTP + 1,2-dianteisopentadecanoyl-sn-glycerol 3-phosphate <=> H+ + PPi + CDP-1,2-dianteisopentadecanoylglycerol in the cytosol. anteisopentadecanoyl-phosphatidate cytidylyltransferase (EC 2.7.7.41), encoded by CP092641_1_2373.
- CTP + 1,2-diisohexadecanoyl-sn-glycerol 3-phosphate <=> H+ + PPi + CDP-1,2-diisohexadecanoylglycerol in the cytosol. isohexadecanoyl-phosphatidate cytidylyltransferase (EC 2.7.7.41), encoded by CP092641_1_2373.
- CTP + 2-O-(3’-hydroxy)geranyl-3-O-geranyl-sn-glycerol => PPi + CDP-2-O-(3’-hydroxy)geranyl-3-O-geranyl-sn-glycerol in the cytosol. CDP-2-O-(3'-hydroxy)geranyl-3-O-geranyl-sn-glycerol synthase (EC 2.7.7.41), encoded by CP092641_1_2373.

Subsystem: CDP-diacylglycerol biosynthesis III